ME_matrix_GlcAer_WT (opencobra/cobratoolbox): Reactions with no subsystem (part 169 of 494)
Organism: an organism or community that the file does not name
61636 reactions.

- 4947 EF-G.GTP + 255 EF-Tu.GTP.ala1-tRNA + 68 EF-Tu.GTP.ala2-tRNA + 238 EF-Tu.GTP.arg1-tRNA + 17 EF-Tu.GTP.argX-tRNA + 204 EF-Tu.GTP.asn1-tRNA + 272 EF-Tu.GTP.asp1-tRNA + 102 EF-Tu.GTP.cysT-tRNA + 119 EF-Tu.GTP.gln1-tRNA + 119 EF-Tu.GTP.gln2-tRNA + 255 EF-Tu.GTP.glu1-tRNA + 272 EF-Tu.GTP.gly1-tRNA + 51 EF-Tu.GTP.glyT-tRNA + 17 EF-Tu.GTP.glyU-tRNA + 204 EF-Tu.GTP.hisR-tRNA + 374 EF-Tu.GTP.ile1-tRNA + 51 EF-Tu.GTP.ile2-tRNA + 323 EF-Tu.GTP.leu1-tRNA + 34 EF-Tu.GTP.leu2-tRNA + 136 EF-Tu.GTP.leuU-tRNA + 34 EF-Tu.GTP.leuW-tRNA + 51 EF-Tu.GTP.leuZ-tRNA + 204 EF-Tu.GTP.lys1-tRNA + 68 EF-Tu.GTP.met1-tRNA + 170 EF-Tu.GTP.phe1-tRNA + 51 EF-Tu.GTP.pro1-tRNA + 17 EF-Tu.GTP.pro2-tRNA + 68 EF-Tu.GTP.proL-tRNA + 68 EF-Tu.GTP.proM-tRNA + 34 EF-Tu.GTP.ser1-tRNA + 68 EF-Tu.GTP.ser2-tRNA + 34 EF-Tu.GTP.ser3-tRNA + 34 EF-Tu.GTP.serT-tRNA + 153 EF-Tu.GTP.serV-tRNA + 85 EF-Tu.GTP.thr1-tRNA + 51 EF-Tu.GTP.thr2-tRNA + 68 EF-Tu.GTP.thr3-tRNA + 102 EF-Tu.GTP.thrU-tRNA + 34 EF-Tu.GTP.trpT-tRNA + 153 EF-Tu.GTP.tyr1-tRNA + 153 EF-Tu.GTP.val1-tRNA + 85 EF-Tu.GTP.val2-tRNA + 51 EF-Tu.GTP.val3-tRNA + 24735 mg2 + rib_ini_b2615_17 -> rib_70_elo1_b2615_17_cplx. tl_elo_b2615_17_rib1, no gene assigned.
- 4930 H2O + rib_70_elo1_b2615_17_cplx -> 4930 EF-G.GDP + 4930 EF-Tu.GDP + 255 ala1_tRNA + 68 ala2_tRNA + 238 arg1_tRNA + 17 argX_tRNA + 204 asn1_tRNA + 272 asp1_tRNA + 102 cysT_tRNA + 17 fmet_tRNA + 119 gln1_tRNA + 119 gln2_tRNA + 255 glu1_tRNA + 272 gly1_tRNA + 51 glyT_tRNA + 17 glyU_tRNA + 9860 H+ + 204 hisR_tRNA + 374 ile1_tRNA + 51 ile2_tRNA + 323 leu1_tRNA + 34 leu2_tRNA + 136 leuU_tRNA + 34 leuW_tRNA + 51 leuZ_tRNA + 204 lys1_tRNA + 68 met1_tRNA + 24735 mg2 + 153 phe1_tRNA + 9860 Phosphate + 51 pro1_tRNA + 17 pro2_tRNA + 68 proL_tRNA + 68 proM_tRNA + rib_70_elo2_b2615_17_cplx + 34 ser1_tRNA + 68 ser2_tRNA + 34 ser3_tRNA + 34 serT_tRNA + 153 serV_tRNA + 85 thr1_tRNA + 51 thr2_tRNA + 68 thr3_tRNA + 102 thrU_tRNA + 34 trpT_tRNA + 153 tyr1_tRNA + 153 val1_tRNA + 85 val2_tRNA + 51 val3_tRNA. tl_elo_b2615_17_rib2, no gene assigned.
- 291 EF-G.GTP + 15 EF-Tu.GTP.ala1-tRNA + 4 EF-Tu.GTP.ala2-tRNA + 14 EF-Tu.GTP.arg1-tRNA + EF-Tu.GTP.argX-tRNA + 12 EF-Tu.GTP.asn1-tRNA + 16 EF-Tu.GTP.asp1-tRNA + 6 EF-Tu.GTP.cysT-tRNA + 7 EF-Tu.GTP.gln1-tRNA + 7 EF-Tu.GTP.gln2-tRNA + 15 EF-Tu.GTP.glu1-tRNA + 16 EF-Tu.GTP.gly1-tRNA + 3 EF-Tu.GTP.glyT-tRNA + EF-Tu.GTP.glyU-tRNA + 12 EF-Tu.GTP.hisR-tRNA + 22 EF-Tu.GTP.ile1-tRNA + 3 EF-Tu.GTP.ile2-tRNA + 19 EF-Tu.GTP.leu1-tRNA + 2 EF-Tu.GTP.leu2-tRNA + 8 EF-Tu.GTP.leuU-tRNA + 2 EF-Tu.GTP.leuW-tRNA + 3 EF-Tu.GTP.leuZ-tRNA + 12 EF-Tu.GTP.lys1-tRNA + 4 EF-Tu.GTP.met1-tRNA + 10 EF-Tu.GTP.phe1-tRNA + 3 EF-Tu.GTP.pro1-tRNA + EF-Tu.GTP.pro2-tRNA + 4 EF-Tu.GTP.proL-tRNA + 4 EF-Tu.GTP.proM-tRNA + 2 EF-Tu.GTP.ser1-tRNA + 4 EF-Tu.GTP.ser2-tRNA + 2 EF-Tu.GTP.ser3-tRNA + 2 EF-Tu.GTP.serT-tRNA + 9 EF-Tu.GTP.serV-tRNA + 5 EF-Tu.GTP.thr1-tRNA + 3 EF-Tu.GTP.thr2-tRNA + 4 EF-Tu.GTP.thr3-tRNA + 6 EF-Tu.GTP.thrU-tRNA + 2 EF-Tu.GTP.trpT-tRNA + 9 EF-Tu.GTP.tyr1-tRNA + 9 EF-Tu.GTP.val1-tRNA + 5 EF-Tu.GTP.val2-tRNA + 3 EF-Tu.GTP.val3-tRNA + 1455 mg2 + rib_ini_b2615_1 -> rib_70_elo1_b2615_1_cplx. tl_elo_b2615_1_rib1, no gene assigned.
- 290 H2O + rib_70_elo1_b2615_1_cplx -> 290 EF-G.GDP + 290 EF-Tu.GDP + 15 ala1_tRNA + 4 ala2_tRNA + 14 arg1_tRNA + argX_tRNA + 12 asn1_tRNA + 16 asp1_tRNA + 6 cysT_tRNA + fmet_tRNA + 7 gln1_tRNA + 7 gln2_tRNA + 15 glu1_tRNA + 16 gly1_tRNA + 3 glyT_tRNA + glyU_tRNA + 580 H+ + 12 hisR_tRNA + 22 ile1_tRNA + 3 ile2_tRNA + 19 leu1_tRNA + 2 leu2_tRNA + 8 leuU_tRNA + 2 leuW_tRNA + 3 leuZ_tRNA + 12 lys1_tRNA + 4 met1_tRNA + 1455 mg2 + 9 phe1_tRNA + 580 Phosphate + 3 pro1_tRNA + pro2_tRNA + 4 proL_tRNA + 4 proM_tRNA + rib_70_elo2_b2615_1_cplx + 2 ser1_tRNA + 4 ser2_tRNA + 2 ser3_tRNA + 2 serT_tRNA + 9 serV_tRNA + 5 thr1_tRNA + 3 thr2_tRNA + 4 thr3_tRNA + 6 thrU_tRNA + 2 trpT_tRNA + 9 tyr1_tRNA + 9 val1_tRNA + 5 val2_tRNA + 3 val3_tRNA. tl_elo_b2615_1_rib2, no gene assigned.
- 2328 EF-G.GTP + 120 EF-Tu.GTP.ala1-tRNA + 32 EF-Tu.GTP.ala2-tRNA + 112 EF-Tu.GTP.arg1-tRNA + 8 EF-Tu.GTP.argX-tRNA + 96 EF-Tu.GTP.asn1-tRNA + 128 EF-Tu.GTP.asp1-tRNA + 48 EF-Tu.GTP.cysT-tRNA + 56 EF-Tu.GTP.gln1-tRNA + 56 EF-Tu.GTP.gln2-tRNA + 120 EF-Tu.GTP.glu1-tRNA + 128 EF-Tu.GTP.gly1-tRNA + 24 EF-Tu.GTP.glyT-tRNA + 8 EF-Tu.GTP.glyU-tRNA + 96 EF-Tu.GTP.hisR-tRNA + 176 EF-Tu.GTP.ile1-tRNA + 24 EF-Tu.GTP.ile2-tRNA + 152 EF-Tu.GTP.leu1-tRNA + 16 EF-Tu.GTP.leu2-tRNA + 64 EF-Tu.GTP.leuU-tRNA + 16 EF-Tu.GTP.leuW-tRNA + 24 EF-Tu.GTP.leuZ-tRNA + 96 EF-Tu.GTP.lys1-tRNA + 32 EF-Tu.GTP.met1-tRNA + 80 EF-Tu.GTP.phe1-tRNA + 24 EF-Tu.GTP.pro1-tRNA + 8 EF-Tu.GTP.pro2-tRNA + 32 EF-Tu.GTP.proL-tRNA + 32 EF-Tu.GTP.proM-tRNA + 16 EF-Tu.GTP.ser1-tRNA + 32 EF-Tu.GTP.ser2-tRNA + 16 EF-Tu.GTP.ser3-tRNA + 16 EF-Tu.GTP.serT-tRNA + 72 EF-Tu.GTP.serV-tRNA + 40 EF-Tu.GTP.thr1-tRNA + 24 EF-Tu.GTP.thr2-tRNA + 32 EF-Tu.GTP.thr3-tRNA + 48 EF-Tu.GTP.thrU-tRNA + 16 EF-Tu.GTP.trpT-tRNA + 72 EF-Tu.GTP.tyr1-tRNA + 72 EF-Tu.GTP.val1-tRNA + 40 EF-Tu.GTP.val2-tRNA + 24 EF-Tu.GTP.val3-tRNA + 11640 mg2 + rib_ini_b2615_8 -> rib_70_elo1_b2615_8_cplx. tl_elo_b2615_8_rib1, no gene assigned.
- 2320 H2O + rib_70_elo1_b2615_8_cplx -> 2320 EF-G.GDP + 2320 EF-Tu.GDP + 120 ala1_tRNA + 32 ala2_tRNA + 112 arg1_tRNA + 8 argX_tRNA + 96 asn1_tRNA + 128 asp1_tRNA + 48 cysT_tRNA + 8 fmet_tRNA + 56 gln1_tRNA + 56 gln2_tRNA + 120 glu1_tRNA + 128 gly1_tRNA + 24 glyT_tRNA + 8 glyU_tRNA + 4640 H+ + 96 hisR_tRNA + 176 ile1_tRNA + 24 ile2_tRNA + 152 leu1_tRNA + 16 leu2_tRNA + 64 leuU_tRNA + 16 leuW_tRNA + 24 leuZ_tRNA + 96 lys1_tRNA + 32 met1_tRNA + 11640 mg2 + 72 phe1_tRNA + 4640 Phosphate + 24 pro1_tRNA + 8 pro2_tRNA + 32 proL_tRNA + 32 proM_tRNA + rib_70_elo2_b2615_8_cplx + 16 ser1_tRNA + 32 ser2_tRNA + 16 ser3_tRNA + 16 serT_tRNA + 72 serV_tRNA + 40 thr1_tRNA + 24 thr2_tRNA + 32 thr3_tRNA + 48 thrU_tRNA + 16 trpT_tRNA + 72 tyr1_tRNA + 72 val1_tRNA + 40 val2_tRNA + 24 val3_tRNA. tl_elo_b2615_8_rib2, no gene assigned.
- 6156 EF-G.GTP + 323 EF-Tu.GTP.ala1-tRNA + 114 EF-Tu.GTP.ala2-tRNA + 361 EF-Tu.GTP.arg1-tRNA + 19 EF-Tu.GTP.argX-tRNA + 323 EF-Tu.GTP.asn1-tRNA + 456 EF-Tu.GTP.asp1-tRNA + 19 EF-Tu.GTP.cysT-tRNA + 285 EF-Tu.GTP.gln1-tRNA + 114 EF-Tu.GTP.gln2-tRNA + 323 EF-Tu.GTP.glu1-tRNA + 247 EF-Tu.GTP.gly1-tRNA + 38 EF-Tu.GTP.glyT-tRNA + 209 EF-Tu.GTP.hisR-tRNA + 152 EF-Tu.GTP.ile1-tRNA + 19 EF-Tu.GTP.ile2-tRNA + 380 EF-Tu.GTP.leu1-tRNA + 133 EF-Tu.GTP.leu2-tRNA + 152 EF-Tu.GTP.leuU-tRNA + 57 EF-Tu.GTP.leuW-tRNA + 247 EF-Tu.GTP.lys1-tRNA + 171 EF-Tu.GTP.met1-tRNA + 323 EF-Tu.GTP.phe1-tRNA + 228 EF-Tu.GTP.pro1-tRNA + 57 EF-Tu.GTP.proL-tRNA + 19 EF-Tu.GTP.proM-tRNA + 57 EF-Tu.GTP.ser1-tRNA + 38 EF-Tu.GTP.ser2-tRNA + 57 EF-Tu.GTP.ser3-tRNA + 38 EF-Tu.GTP.serT-tRNA + 133 EF-Tu.GTP.serV-tRNA + 152 EF-Tu.GTP.thr1-tRNA + 19 EF-Tu.GTP.thr2-tRNA + 95 EF-Tu.GTP.thr3-tRNA + 76 EF-Tu.GTP.trpT-tRNA + 228 EF-Tu.GTP.tyr1-tRNA + 285 EF-Tu.GTP.val1-tRNA + 133 EF-Tu.GTP.val2-tRNA + 76 EF-Tu.GTP.val3-tRNA + 30780 mg2 + rib_ini_b2659_19 -> rib_70_elo1_b2659_19_cplx. tl_elo_b2659_19_rib1, no gene assigned.
- 6137 H2O + rib_70_elo1_b2659_19_cplx -> 6137 EF-G.GDP + 6137 EF-Tu.GDP + 323 ala1_tRNA + 114 ala2_tRNA + 361 arg1_tRNA + 19 argX_tRNA + 323 asn1_tRNA + 456 asp1_tRNA + 19 cysT_tRNA + 19 fmet_tRNA + 266 gln1_tRNA + 114 gln2_tRNA + 323 glu1_tRNA + 247 gly1_tRNA + 38 glyT_tRNA + 12274 H+ + 209 hisR_tRNA + 152 ile1_tRNA + 19 ile2_tRNA + 380 leu1_tRNA + 133 leu2_tRNA + 152 leuU_tRNA + 57 leuW_tRNA + 247 lys1_tRNA + 171 met1_tRNA + 30780 mg2 + 323 phe1_tRNA + 12274 Phosphate + 228 pro1_tRNA + 57 proL_tRNA + 19 proM_tRNA + rib_70_elo2_b2659_19_cplx + 57 ser1_tRNA + 38 ser2_tRNA + 57 ser3_tRNA + 38 serT_tRNA + 133 serV_tRNA + 152 thr1_tRNA + 19 thr2_tRNA + 95 thr3_tRNA + 76 trpT_tRNA + 228 tyr1_tRNA + 285 val1_tRNA + 133 val2_tRNA + 76 val3_tRNA. tl_elo_b2659_19_rib2, no gene assigned.
- 324 EF-G.GTP + 17 EF-Tu.GTP.ala1-tRNA + 6 EF-Tu.GTP.ala2-tRNA + 19 EF-Tu.GTP.arg1-tRNA + EF-Tu.GTP.argX-tRNA + 17 EF-Tu.GTP.asn1-tRNA + 24 EF-Tu.GTP.asp1-tRNA + EF-Tu.GTP.cysT-tRNA + 15 EF-Tu.GTP.gln1-tRNA + 6 EF-Tu.GTP.gln2-tRNA + 17 EF-Tu.GTP.glu1-tRNA + 13 EF-Tu.GTP.gly1-tRNA + 2 EF-Tu.GTP.glyT-tRNA + 11 EF-Tu.GTP.hisR-tRNA + 8 EF-Tu.GTP.ile1-tRNA + EF-Tu.GTP.ile2-tRNA + 20 EF-Tu.GTP.leu1-tRNA + 7 EF-Tu.GTP.leu2-tRNA + 8 EF-Tu.GTP.leuU-tRNA + 3 EF-Tu.GTP.leuW-tRNA + 13 EF-Tu.GTP.lys1-tRNA + 9 EF-Tu.GTP.met1-tRNA + 17 EF-Tu.GTP.phe1-tRNA + 12 EF-Tu.GTP.pro1-tRNA + 3 EF-Tu.GTP.proL-tRNA + EF-Tu.GTP.proM-tRNA + 3 EF-Tu.GTP.ser1-tRNA + 2 EF-Tu.GTP.ser2-tRNA + 3 EF-Tu.GTP.ser3-tRNA + 2 EF-Tu.GTP.serT-tRNA + 7 EF-Tu.GTP.serV-tRNA + 8 EF-Tu.GTP.thr1-tRNA + EF-Tu.GTP.thr2-tRNA + 5 EF-Tu.GTP.thr3-tRNA + 4 EF-Tu.GTP.trpT-tRNA + 12 EF-Tu.GTP.tyr1-tRNA + 15 EF-Tu.GTP.val1-tRNA + 7 EF-Tu.GTP.val2-tRNA + 4 EF-Tu.GTP.val3-tRNA + 1620 mg2 + rib_ini_b2659_1 -> rib_70_elo1_b2659_1_cplx. tl_elo_b2659_1_rib1, no gene assigned.
- 323 H2O + rib_70_elo1_b2659_1_cplx -> 323 EF-G.GDP + 323 EF-Tu.GDP + 17 ala1_tRNA + 6 ala2_tRNA + 19 arg1_tRNA + argX_tRNA + 17 asn1_tRNA + 24 asp1_tRNA + cysT_tRNA + fmet_tRNA + 14 gln1_tRNA + 6 gln2_tRNA + 17 glu1_tRNA + 13 gly1_tRNA + 2 glyT_tRNA + 646 H+ + 11 hisR_tRNA + 8 ile1_tRNA + ile2_tRNA + 20 leu1_tRNA + 7 leu2_tRNA + 8 leuU_tRNA + 3 leuW_tRNA + 13 lys1_tRNA + 9 met1_tRNA + 1620 mg2 + 17 phe1_tRNA + 646 Phosphate + 12 pro1_tRNA + 3 proL_tRNA + proM_tRNA + rib_70_elo2_b2659_1_cplx + 3 ser1_tRNA + 2 ser2_tRNA + 3 ser3_tRNA + 2 serT_tRNA + 7 serV_tRNA + 8 thr1_tRNA + thr2_tRNA + 5 thr3_tRNA + 4 trpT_tRNA + 12 tyr1_tRNA + 15 val1_tRNA + 7 val2_tRNA + 4 val3_tRNA. tl_elo_b2659_1_rib2, no gene assigned.
- 2916 EF-G.GTP + 153 EF-Tu.GTP.ala1-tRNA + 54 EF-Tu.GTP.ala2-tRNA + 171 EF-Tu.GTP.arg1-tRNA + 9 EF-Tu.GTP.argX-tRNA + 153 EF-Tu.GTP.asn1-tRNA + 216 EF-Tu.GTP.asp1-tRNA + 9 EF-Tu.GTP.cysT-tRNA + 135 EF-Tu.GTP.gln1-tRNA + 54 EF-Tu.GTP.gln2-tRNA + 153 EF-Tu.GTP.glu1-tRNA + 117 EF-Tu.GTP.gly1-tRNA + 18 EF-Tu.GTP.glyT-tRNA + 99 EF-Tu.GTP.hisR-tRNA + 72 EF-Tu.GTP.ile1-tRNA + 9 EF-Tu.GTP.ile2-tRNA + 180 EF-Tu.GTP.leu1-tRNA + 63 EF-Tu.GTP.leu2-tRNA + 72 EF-Tu.GTP.leuU-tRNA + 27 EF-Tu.GTP.leuW-tRNA + 117 EF-Tu.GTP.lys1-tRNA + 81 EF-Tu.GTP.met1-tRNA + 153 EF-Tu.GTP.phe1-tRNA + 108 EF-Tu.GTP.pro1-tRNA + 27 EF-Tu.GTP.proL-tRNA + 9 EF-Tu.GTP.proM-tRNA + 27 EF-Tu.GTP.ser1-tRNA + 18 EF-Tu.GTP.ser2-tRNA + 27 EF-Tu.GTP.ser3-tRNA + 18 EF-Tu.GTP.serT-tRNA + 63 EF-Tu.GTP.serV-tRNA + 72 EF-Tu.GTP.thr1-tRNA + 9 EF-Tu.GTP.thr2-tRNA + 45 EF-Tu.GTP.thr3-tRNA + 36 EF-Tu.GTP.trpT-tRNA + 108 EF-Tu.GTP.tyr1-tRNA + 135 EF-Tu.GTP.val1-tRNA + 63 EF-Tu.GTP.val2-tRNA + 36 EF-Tu.GTP.val3-tRNA + 14580 mg2 + rib_ini_b2659_9 -> rib_70_elo1_b2659_9_cplx. tl_elo_b2659_9_rib1, no gene assigned.
- 2907 H2O + rib_70_elo1_b2659_9_cplx -> 2907 EF-G.GDP + 2907 EF-Tu.GDP + 153 ala1_tRNA + 54 ala2_tRNA + 171 arg1_tRNA + 9 argX_tRNA + 153 asn1_tRNA + 216 asp1_tRNA + 9 cysT_tRNA + 9 fmet_tRNA + 126 gln1_tRNA + 54 gln2_tRNA + 153 glu1_tRNA + 117 gly1_tRNA + 18 glyT_tRNA + 5814 H+ + 99 hisR_tRNA + 72 ile1_tRNA + 9 ile2_tRNA + 180 leu1_tRNA + 63 leu2_tRNA + 72 leuU_tRNA + 27 leuW_tRNA + 117 lys1_tRNA + 81 met1_tRNA + 14580 mg2 + 153 phe1_tRNA + 5814 Phosphate + 108 pro1_tRNA + 27 proL_tRNA + 9 proM_tRNA + rib_70_elo2_b2659_9_cplx + 27 ser1_tRNA + 18 ser2_tRNA + 27 ser3_tRNA + 18 serT_tRNA + 63 serV_tRNA + 72 thr1_tRNA + 9 thr2_tRNA + 45 thr3_tRNA + 36 trpT_tRNA + 108 tyr1_tRNA + 135 val1_tRNA + 63 val2_tRNA + 36 val3_tRNA. tl_elo_b2659_9_rib2, no gene assigned.
- 5052 EF-G.GTP + 300 EF-Tu.GTP.ala1-tRNA + 168 EF-Tu.GTP.ala2-tRNA + 276 EF-Tu.GTP.arg1-tRNA + 12 EF-Tu.GTP.argU-tRNA + 72 EF-Tu.GTP.argX-tRNA + 216 EF-Tu.GTP.asn1-tRNA + 216 EF-Tu.GTP.asp1-tRNA + 108 EF-Tu.GTP.cysT-tRNA + 96 EF-Tu.GTP.gln1-tRNA + 72 EF-Tu.GTP.gln2-tRNA + 252 EF-Tu.GTP.glu1-tRNA + 348 EF-Tu.GTP.gly1-tRNA + 48 EF-Tu.GTP.glyT-tRNA + 72 EF-Tu.GTP.glyU-tRNA + 132 EF-Tu.GTP.hisR-tRNA + 348 EF-Tu.GTP.ile1-tRNA + 12 EF-Tu.GTP.ile2-tRNA + 252 EF-Tu.GTP.leu1-tRNA + 48 EF-Tu.GTP.leu2-tRNA + 120 EF-Tu.GTP.leuU-tRNA + 12 EF-Tu.GTP.leuW-tRNA + 36 EF-Tu.GTP.leuZ-tRNA + 168 EF-Tu.GTP.lys1-tRNA + 132 EF-Tu.GTP.met1-tRNA + 180 EF-Tu.GTP.phe1-tRNA + 144 EF-Tu.GTP.pro1-tRNA + 12 EF-Tu.GTP.pro2-tRNA + 96 EF-Tu.GTP.proL-tRNA + 12 EF-Tu.GTP.proM-tRNA + 72 EF-Tu.GTP.ser1-tRNA + 72 EF-Tu.GTP.ser3-tRNA + 48 EF-Tu.GTP.serT-tRNA + 168 EF-Tu.GTP.serV-tRNA + 108 EF-Tu.GTP.thr1-tRNA + 108 EF-Tu.GTP.thr3-tRNA + 24 EF-Tu.GTP.thrU-tRNA + 36 EF-Tu.GTP.trpT-tRNA + 156 EF-Tu.GTP.tyr1-tRNA + 180 EF-Tu.GTP.val1-tRNA + 84 EF-Tu.GTP.val2-tRNA + 36 EF-Tu.GTP.val3-tRNA + 25260 mg2 + rib_ini_b2660_12 -> rib_70_elo1_b2660_12_cplx. tl_elo_b2660_12_rib1, no gene assigned.
- 5040 H2O + rib_70_elo1_b2660_12_cplx -> 5040 EF-G.GDP + 5040 EF-Tu.GDP + 300 ala1_tRNA + 168 ala2_tRNA + 276 arg1_tRNA + 12 argU_tRNA + 72 argX_tRNA + 216 asn1_tRNA + 216 asp1_tRNA + 108 cysT_tRNA + 12 fmet_tRNA + 96 gln1_tRNA + 60 gln2_tRNA + 252 glu1_tRNA + 348 gly1_tRNA + 48 glyT_tRNA + 72 glyU_tRNA + 10080 H+ + 132 hisR_tRNA + 348 ile1_tRNA + 12 ile2_tRNA + 252 leu1_tRNA + 48 leu2_tRNA + 120 leuU_tRNA + 12 leuW_tRNA + 36 leuZ_tRNA + 168 lys1_tRNA + 132 met1_tRNA + 25260 mg2 + 180 phe1_tRNA + 10080 Phosphate + 144 pro1_tRNA + 12 pro2_tRNA + 96 proL_tRNA + 12 proM_tRNA + rib_70_elo2_b2660_12_cplx + 72 ser1_tRNA + 72 ser3_tRNA + 48 serT_tRNA + 168 serV_tRNA + 108 thr1_tRNA + 108 thr3_tRNA + 24 thrU_tRNA + 36 trpT_tRNA + 156 tyr1_tRNA + 180 val1_tRNA + 84 val2_tRNA + 36 val3_tRNA. tl_elo_b2660_12_rib2, no gene assigned.
- 421 EF-G.GTP + 25 EF-Tu.GTP.ala1-tRNA + 14 EF-Tu.GTP.ala2-tRNA + 23 EF-Tu.GTP.arg1-tRNA + EF-Tu.GTP.argU-tRNA + 6 EF-Tu.GTP.argX-tRNA + 18 EF-Tu.GTP.asn1-tRNA + 18 EF-Tu.GTP.asp1-tRNA + 9 EF-Tu.GTP.cysT-tRNA + 8 EF-Tu.GTP.gln1-tRNA + 6 EF-Tu.GTP.gln2-tRNA + 21 EF-Tu.GTP.glu1-tRNA + 29 EF-Tu.GTP.gly1-tRNA + 4 EF-Tu.GTP.glyT-tRNA + 6 EF-Tu.GTP.glyU-tRNA + 11 EF-Tu.GTP.hisR-tRNA + 29 EF-Tu.GTP.ile1-tRNA + EF-Tu.GTP.ile2-tRNA + 21 EF-Tu.GTP.leu1-tRNA + 4 EF-Tu.GTP.leu2-tRNA + 10 EF-Tu.GTP.leuU-tRNA + EF-Tu.GTP.leuW-tRNA + 3 EF-Tu.GTP.leuZ-tRNA + 14 EF-Tu.GTP.lys1-tRNA + 11 EF-Tu.GTP.met1-tRNA + 15 EF-Tu.GTP.phe1-tRNA + 12 EF-Tu.GTP.pro1-tRNA + EF-Tu.GTP.pro2-tRNA + 8 EF-Tu.GTP.proL-tRNA + EF-Tu.GTP.proM-tRNA + 6 EF-Tu.GTP.ser1-tRNA + 6 EF-Tu.GTP.ser3-tRNA + 4 EF-Tu.GTP.serT-tRNA + 14 EF-Tu.GTP.serV-tRNA + 9 EF-Tu.GTP.thr1-tRNA + 9 EF-Tu.GTP.thr3-tRNA + 2 EF-Tu.GTP.thrU-tRNA + 3 EF-Tu.GTP.trpT-tRNA + 13 EF-Tu.GTP.tyr1-tRNA + 15 EF-Tu.GTP.val1-tRNA + 7 EF-Tu.GTP.val2-tRNA + 3 EF-Tu.GTP.val3-tRNA + 2105 mg2 + rib_ini_b2660_1 -> rib_70_elo1_b2660_1_cplx. tl_elo_b2660_1_rib1, no gene assigned.
- 420 H2O + rib_70_elo1_b2660_1_cplx -> 420 EF-G.GDP + 420 EF-Tu.GDP + 25 ala1_tRNA + 14 ala2_tRNA + 23 arg1_tRNA + argU_tRNA + 6 argX_tRNA + 18 asn1_tRNA + 18 asp1_tRNA + 9 cysT_tRNA + fmet_tRNA + 8 gln1_tRNA + 5 gln2_tRNA + 21 glu1_tRNA + 29 gly1_tRNA + 4 glyT_tRNA + 6 glyU_tRNA + 840 H+ + 11 hisR_tRNA + 29 ile1_tRNA + ile2_tRNA + 21 leu1_tRNA + 4 leu2_tRNA + 10 leuU_tRNA + leuW_tRNA + 3 leuZ_tRNA + 14 lys1_tRNA + 11 met1_tRNA + 2105 mg2 + 15 phe1_tRNA + 840 Phosphate + 12 pro1_tRNA + pro2_tRNA + 8 proL_tRNA + proM_tRNA + rib_70_elo2_b2660_1_cplx + 6 ser1_tRNA + 6 ser3_tRNA + 4 serT_tRNA + 14 serV_tRNA + 9 thr1_tRNA + 9 thr3_tRNA + 2 thrU_tRNA + 3 trpT_tRNA + 13 tyr1_tRNA + 15 val1_tRNA + 7 val2_tRNA + 3 val3_tRNA. tl_elo_b2660_1_rib2, no gene assigned.
- 10104 EF-G.GTP + 600 EF-Tu.GTP.ala1-tRNA + 336 EF-Tu.GTP.ala2-tRNA + 552 EF-Tu.GTP.arg1-tRNA + 24 EF-Tu.GTP.argU-tRNA + 144 EF-Tu.GTP.argX-tRNA + 432 EF-Tu.GTP.asn1-tRNA + 432 EF-Tu.GTP.asp1-tRNA + 216 EF-Tu.GTP.cysT-tRNA + 192 EF-Tu.GTP.gln1-tRNA + 144 EF-Tu.GTP.gln2-tRNA + 504 EF-Tu.GTP.glu1-tRNA + 696 EF-Tu.GTP.gly1-tRNA + 96 EF-Tu.GTP.glyT-tRNA + 144 EF-Tu.GTP.glyU-tRNA + 264 EF-Tu.GTP.hisR-tRNA + 696 EF-Tu.GTP.ile1-tRNA + 24 EF-Tu.GTP.ile2-tRNA + 504 EF-Tu.GTP.leu1-tRNA + 96 EF-Tu.GTP.leu2-tRNA + 240 EF-Tu.GTP.leuU-tRNA + 24 EF-Tu.GTP.leuW-tRNA + 72 EF-Tu.GTP.leuZ-tRNA + 336 EF-Tu.GTP.lys1-tRNA + 264 EF-Tu.GTP.met1-tRNA + 360 EF-Tu.GTP.phe1-tRNA + 288 EF-Tu.GTP.pro1-tRNA + 24 EF-Tu.GTP.pro2-tRNA + 192 EF-Tu.GTP.proL-tRNA + 24 EF-Tu.GTP.proM-tRNA + 144 EF-Tu.GTP.ser1-tRNA + 144 EF-Tu.GTP.ser3-tRNA + 96 EF-Tu.GTP.serT-tRNA + 336 EF-Tu.GTP.serV-tRNA + 216 EF-Tu.GTP.thr1-tRNA + 216 EF-Tu.GTP.thr3-tRNA + 48 EF-Tu.GTP.thrU-tRNA + 72 EF-Tu.GTP.trpT-tRNA + 312 EF-Tu.GTP.tyr1-tRNA + 360 EF-Tu.GTP.val1-tRNA + 168 EF-Tu.GTP.val2-tRNA + 72 EF-Tu.GTP.val3-tRNA + 50520 mg2 + rib_ini_b2660_24 -> rib_70_elo1_b2660_24_cplx. tl_elo_b2660_24_rib1, no gene assigned.
- 10080 H2O + rib_70_elo1_b2660_24_cplx -> 10080 EF-G.GDP + 10080 EF-Tu.GDP + 600 ala1_tRNA + 336 ala2_tRNA + 552 arg1_tRNA + 24 argU_tRNA + 144 argX_tRNA + 432 asn1_tRNA + 432 asp1_tRNA + 216 cysT_tRNA + 24 fmet_tRNA + 192 gln1_tRNA + 120 gln2_tRNA + 504 glu1_tRNA + 696 gly1_tRNA + 96 glyT_tRNA + 144 glyU_tRNA + 20160 H+ + 264 hisR_tRNA + 696 ile1_tRNA + 24 ile2_tRNA + 504 leu1_tRNA + 96 leu2_tRNA + 240 leuU_tRNA + 24 leuW_tRNA + 72 leuZ_tRNA + 336 lys1_tRNA + 264 met1_tRNA + 50520 mg2 + 360 phe1_tRNA + 20160 Phosphate + 288 pro1_tRNA + 24 pro2_tRNA + 192 proL_tRNA + 24 proM_tRNA + rib_70_elo2_b2660_24_cplx + 144 ser1_tRNA + 144 ser3_tRNA + 96 serT_tRNA + 336 serV_tRNA + 216 thr1_tRNA + 216 thr3_tRNA + 48 thrU_tRNA + 72 trpT_tRNA + 312 tyr1_tRNA + 360 val1_tRNA + 168 val2_tRNA + 72 val3_tRNA. tl_elo_b2660_24_rib2, no gene assigned.
- 6734 EF-G.GTP + 476 EF-Tu.GTP.ala1-tRNA + 448 EF-Tu.GTP.ala2-tRNA + 322 EF-Tu.GTP.arg1-tRNA + 322 EF-Tu.GTP.asn1-tRNA + 378 EF-Tu.GTP.asp1-tRNA + 84 EF-Tu.GTP.cysT-tRNA + 182 EF-Tu.GTP.gln1-tRNA + 28 EF-Tu.GTP.gln2-tRNA + 462 EF-Tu.GTP.glu1-tRNA + 588 EF-Tu.GTP.gly1-tRNA + 70 EF-Tu.GTP.glyU-tRNA + 70 EF-Tu.GTP.hisR-tRNA + 434 EF-Tu.GTP.ile1-tRNA + 378 EF-Tu.GTP.leu1-tRNA + 42 EF-Tu.GTP.leu2-tRNA + 98 EF-Tu.GTP.leuU-tRNA + 70 EF-Tu.GTP.leuZ-tRNA + 406 EF-Tu.GTP.lys1-tRNA + 112 EF-Tu.GTP.met1-tRNA + 294 EF-Tu.GTP.phe1-tRNA + 210 EF-Tu.GTP.pro1-tRNA + 14 EF-Tu.GTP.pro2-tRNA + 42 EF-Tu.GTP.proL-tRNA + 14 EF-Tu.GTP.proM-tRNA + 28 EF-Tu.GTP.ser1-tRNA + 14 EF-Tu.GTP.ser2-tRNA + 112 EF-Tu.GTP.ser3-tRNA + 98 EF-Tu.GTP.serV-tRNA + 252 EF-Tu.GTP.thr1-tRNA + 42 EF-Tu.GTP.thr3-tRNA + 70 EF-Tu.GTP.trpT-tRNA + 140 EF-Tu.GTP.tyr1-tRNA + 252 EF-Tu.GTP.val1-tRNA + 126 EF-Tu.GTP.val2-tRNA + 56 EF-Tu.GTP.val3-tRNA + 33670 mg2 + rib_ini_b2661_14 -> rib_70_elo1_b2661_14_cplx. tl_elo_b2661_14_rib1, no gene assigned.
- 6720 H2O + rib_70_elo1_b2661_14_cplx -> 6720 EF-G.GDP + 6720 EF-Tu.GDP + 476 ala1_tRNA + 448 ala2_tRNA + 322 arg1_tRNA + 322 asn1_tRNA + 378 asp1_tRNA + 84 cysT_tRNA + 14 fmet_tRNA + 182 gln1_tRNA + 28 gln2_tRNA + 462 glu1_tRNA + 588 gly1_tRNA + 70 glyU_tRNA + 13440 H+ + 70 hisR_tRNA + 434 ile1_tRNA + 378 leu1_tRNA + 42 leu2_tRNA + 84 leuU_tRNA + 70 leuZ_tRNA + 406 lys1_tRNA + 112 met1_tRNA + 33670 mg2 + 294 phe1_tRNA + 13440 Phosphate + 210 pro1_tRNA + 14 pro2_tRNA + 42 proL_tRNA + 14 proM_tRNA + rib_70_elo2_b2661_14_cplx + 28 ser1_tRNA + 14 ser2_tRNA + 112 ser3_tRNA + 98 serV_tRNA + 252 thr1_tRNA + 42 thr3_tRNA + 70 trpT_tRNA + 140 tyr1_tRNA + 252 val1_tRNA + 126 val2_tRNA + 56 val3_tRNA. tl_elo_b2661_14_rib2, no gene assigned.
- 481 EF-G.GTP + 34 EF-Tu.GTP.ala1-tRNA + 32 EF-Tu.GTP.ala2-tRNA + 23 EF-Tu.GTP.arg1-tRNA + 23 EF-Tu.GTP.asn1-tRNA + 27 EF-Tu.GTP.asp1-tRNA + 6 EF-Tu.GTP.cysT-tRNA + 13 EF-Tu.GTP.gln1-tRNA + 2 EF-Tu.GTP.gln2-tRNA + 33 EF-Tu.GTP.glu1-tRNA + 42 EF-Tu.GTP.gly1-tRNA + 5 EF-Tu.GTP.glyU-tRNA + 5 EF-Tu.GTP.hisR-tRNA + 31 EF-Tu.GTP.ile1-tRNA + 27 EF-Tu.GTP.leu1-tRNA + 3 EF-Tu.GTP.leu2-tRNA + 7 EF-Tu.GTP.leuU-tRNA + 5 EF-Tu.GTP.leuZ-tRNA + 29 EF-Tu.GTP.lys1-tRNA + 8 EF-Tu.GTP.met1-tRNA + 21 EF-Tu.GTP.phe1-tRNA + 15 EF-Tu.GTP.pro1-tRNA + EF-Tu.GTP.pro2-tRNA + 3 EF-Tu.GTP.proL-tRNA + EF-Tu.GTP.proM-tRNA + 2 EF-Tu.GTP.ser1-tRNA + EF-Tu.GTP.ser2-tRNA + 8 EF-Tu.GTP.ser3-tRNA + 7 EF-Tu.GTP.serV-tRNA + 18 EF-Tu.GTP.thr1-tRNA + 3 EF-Tu.GTP.thr3-tRNA + 5 EF-Tu.GTP.trpT-tRNA + 10 EF-Tu.GTP.tyr1-tRNA + 18 EF-Tu.GTP.val1-tRNA + 9 EF-Tu.GTP.val2-tRNA + 4 EF-Tu.GTP.val3-tRNA + 2405 mg2 + rib_ini_b2661_1 -> rib_70_elo1_b2661_1_cplx. tl_elo_b2661_1_rib1, no gene assigned.
- 480 H2O + rib_70_elo1_b2661_1_cplx -> 480 EF-G.GDP + 480 EF-Tu.GDP + 34 ala1_tRNA + 32 ala2_tRNA + 23 arg1_tRNA + 23 asn1_tRNA + 27 asp1_tRNA + 6 cysT_tRNA + fmet_tRNA + 13 gln1_tRNA + 2 gln2_tRNA + 33 glu1_tRNA + 42 gly1_tRNA + 5 glyU_tRNA + 960 H+ + 5 hisR_tRNA + 31 ile1_tRNA + 27 leu1_tRNA + 3 leu2_tRNA + 6 leuU_tRNA + 5 leuZ_tRNA + 29 lys1_tRNA + 8 met1_tRNA + 2405 mg2 + 21 phe1_tRNA + 960 Phosphate + 15 pro1_tRNA + pro2_tRNA + 3 proL_tRNA + proM_tRNA + rib_70_elo2_b2661_1_cplx + 2 ser1_tRNA + ser2_tRNA + 8 ser3_tRNA + 7 serV_tRNA + 18 thr1_tRNA + 3 thr3_tRNA + 5 trpT_tRNA + 10 tyr1_tRNA + 18 val1_tRNA + 9 val2_tRNA + 4 val3_tRNA. tl_elo_b2661_1_rib2, no gene assigned.
- 13468 EF-G.GTP + 952 EF-Tu.GTP.ala1-tRNA + 896 EF-Tu.GTP.ala2-tRNA + 644 EF-Tu.GTP.arg1-tRNA + 644 EF-Tu.GTP.asn1-tRNA + 756 EF-Tu.GTP.asp1-tRNA + 168 EF-Tu.GTP.cysT-tRNA + 364 EF-Tu.GTP.gln1-tRNA + 56 EF-Tu.GTP.gln2-tRNA + 924 EF-Tu.GTP.glu1-tRNA + 1176 EF-Tu.GTP.gly1-tRNA + 140 EF-Tu.GTP.glyU-tRNA + 140 EF-Tu.GTP.hisR-tRNA + 868 EF-Tu.GTP.ile1-tRNA + 756 EF-Tu.GTP.leu1-tRNA + 84 EF-Tu.GTP.leu2-tRNA + 196 EF-Tu.GTP.leuU-tRNA + 140 EF-Tu.GTP.leuZ-tRNA + 812 EF-Tu.GTP.lys1-tRNA + 224 EF-Tu.GTP.met1-tRNA + 588 EF-Tu.GTP.phe1-tRNA + 420 EF-Tu.GTP.pro1-tRNA + 28 EF-Tu.GTP.pro2-tRNA + 84 EF-Tu.GTP.proL-tRNA + 28 EF-Tu.GTP.proM-tRNA + 56 EF-Tu.GTP.ser1-tRNA + 28 EF-Tu.GTP.ser2-tRNA + 224 EF-Tu.GTP.ser3-tRNA + 196 EF-Tu.GTP.serV-tRNA + 504 EF-Tu.GTP.thr1-tRNA + 84 EF-Tu.GTP.thr3-tRNA + 140 EF-Tu.GTP.trpT-tRNA + 280 EF-Tu.GTP.tyr1-tRNA + 504 EF-Tu.GTP.val1-tRNA + 252 EF-Tu.GTP.val2-tRNA + 112 EF-Tu.GTP.val3-tRNA + 67340 mg2 + rib_ini_b2661_28 -> rib_70_elo1_b2661_28_cplx. tl_elo_b2661_28_rib1, no gene assigned.
- 13440 H2O + rib_70_elo1_b2661_28_cplx -> 13440 EF-G.GDP + 13440 EF-Tu.GDP + 952 ala1_tRNA + 896 ala2_tRNA + 644 arg1_tRNA + 644 asn1_tRNA + 756 asp1_tRNA + 168 cysT_tRNA + 28 fmet_tRNA + 364 gln1_tRNA + 56 gln2_tRNA + 924 glu1_tRNA + 1176 gly1_tRNA + 140 glyU_tRNA + 26880 H+ + 140 hisR_tRNA + 868 ile1_tRNA + 756 leu1_tRNA + 84 leu2_tRNA + 168 leuU_tRNA + 140 leuZ_tRNA + 812 lys1_tRNA + 224 met1_tRNA + 67340 mg2 + 588 phe1_tRNA + 26880 Phosphate + 420 pro1_tRNA + 28 pro2_tRNA + 84 proL_tRNA + 28 proM_tRNA + rib_70_elo2_b2661_28_cplx + 56 ser1_tRNA + 28 ser2_tRNA + 224 ser3_tRNA + 196 serV_tRNA + 504 thr1_tRNA + 84 thr3_tRNA + 140 trpT_tRNA + 280 tyr1_tRNA + 504 val1_tRNA + 252 val2_tRNA + 112 val3_tRNA. tl_elo_b2661_28_rib2, no gene assigned.
- 5100 EF-G.GTP + 408 EF-Tu.GTP.ala1-tRNA + 240 EF-Tu.GTP.ala2-tRNA + 216 EF-Tu.GTP.arg1-tRNA + 24 EF-Tu.GTP.argX-tRNA + 156 EF-Tu.GTP.asn1-tRNA + 252 EF-Tu.GTP.asp1-tRNA + 96 EF-Tu.GTP.cysT-tRNA + 180 EF-Tu.GTP.gln1-tRNA + 24 EF-Tu.GTP.gln2-tRNA + 348 EF-Tu.GTP.glu1-tRNA + 360 EF-Tu.GTP.gly1-tRNA + 12 EF-Tu.GTP.glyT-tRNA + 132 EF-Tu.GTP.glyU-tRNA + 144 EF-Tu.GTP.hisR-tRNA + 324 EF-Tu.GTP.ile1-tRNA + 24 EF-Tu.GTP.ile2-tRNA + 312 EF-Tu.GTP.leu1-tRNA + 48 EF-Tu.GTP.leu2-tRNA + 108 EF-Tu.GTP.leuU-tRNA + 24 EF-Tu.GTP.leuZ-tRNA + 252 EF-Tu.GTP.lys1-tRNA + 120 EF-Tu.GTP.met1-tRNA + 168 EF-Tu.GTP.phe1-tRNA + 192 EF-Tu.GTP.pro1-tRNA + 12 EF-Tu.GTP.pro2-tRNA + 12 EF-Tu.GTP.proL-tRNA + 24 EF-Tu.GTP.proM-tRNA + 24 EF-Tu.GTP.ser1-tRNA + 12 EF-Tu.GTP.ser2-tRNA + 48 EF-Tu.GTP.ser3-tRNA + 96 EF-Tu.GTP.serV-tRNA + 156 EF-Tu.GTP.thr1-tRNA + 60 EF-Tu.GTP.thr3-tRNA + 12 EF-Tu.GTP.trpT-tRNA + 144 EF-Tu.GTP.tyr1-tRNA + 240 EF-Tu.GTP.val1-tRNA + 24 EF-Tu.GTP.val2-tRNA + 72 EF-Tu.GTP.val3-tRNA + 25500 mg2 + rib_ini_b2662_12 -> rib_70_elo1_b2662_12_cplx. tl_elo_b2662_12_rib1, no gene assigned.
- 5088 H2O + rib_70_elo1_b2662_12_cplx -> 5088 EF-G.GDP + 5088 EF-Tu.GDP + 408 ala1_tRNA + 240 ala2_tRNA + 216 arg1_tRNA + 24 argX_tRNA + 156 asn1_tRNA + 252 asp1_tRNA + 96 cysT_tRNA + 12 fmet_tRNA + 168 gln1_tRNA + 24 gln2_tRNA + 348 glu1_tRNA + 360 gly1_tRNA + 12 glyT_tRNA + 132 glyU_tRNA + 10176 H+ + 144 hisR_tRNA + 324 ile1_tRNA + 24 ile2_tRNA + 312 leu1_tRNA + 48 leu2_tRNA + 108 leuU_tRNA + 24 leuZ_tRNA + 252 lys1_tRNA + 120 met1_tRNA + 25500 mg2 + 168 phe1_tRNA + 10176 Phosphate + 192 pro1_tRNA + 12 pro2_tRNA + 12 proL_tRNA + 24 proM_tRNA + rib_70_elo2_b2662_12_cplx + 24 ser1_tRNA + 12 ser2_tRNA + 48 ser3_tRNA + 96 serV_tRNA + 156 thr1_tRNA + 60 thr3_tRNA + 12 trpT_tRNA + 144 tyr1_tRNA + 240 val1_tRNA + 24 val2_tRNA + 72 val3_tRNA. tl_elo_b2662_12_rib2, no gene assigned.
- 425 EF-G.GTP + 34 EF-Tu.GTP.ala1-tRNA + 20 EF-Tu.GTP.ala2-tRNA + 18 EF-Tu.GTP.arg1-tRNA + 2 EF-Tu.GTP.argX-tRNA + 13 EF-Tu.GTP.asn1-tRNA + 21 EF-Tu.GTP.asp1-tRNA + 8 EF-Tu.GTP.cysT-tRNA + 15 EF-Tu.GTP.gln1-tRNA + 2 EF-Tu.GTP.gln2-tRNA + 29 EF-Tu.GTP.glu1-tRNA + 30 EF-Tu.GTP.gly1-tRNA + EF-Tu.GTP.glyT-tRNA + 11 EF-Tu.GTP.glyU-tRNA + 12 EF-Tu.GTP.hisR-tRNA + 27 EF-Tu.GTP.ile1-tRNA + 2 EF-Tu.GTP.ile2-tRNA + 26 EF-Tu.GTP.leu1-tRNA + 4 EF-Tu.GTP.leu2-tRNA + 9 EF-Tu.GTP.leuU-tRNA + 2 EF-Tu.GTP.leuZ-tRNA + 21 EF-Tu.GTP.lys1-tRNA + 10 EF-Tu.GTP.met1-tRNA + 14 EF-Tu.GTP.phe1-tRNA + 16 EF-Tu.GTP.pro1-tRNA + EF-Tu.GTP.pro2-tRNA + EF-Tu.GTP.proL-tRNA + 2 EF-Tu.GTP.proM-tRNA + 2 EF-Tu.GTP.ser1-tRNA + EF-Tu.GTP.ser2-tRNA + 4 EF-Tu.GTP.ser3-tRNA + 8 EF-Tu.GTP.serV-tRNA + 13 EF-Tu.GTP.thr1-tRNA + 5 EF-Tu.GTP.thr3-tRNA + EF-Tu.GTP.trpT-tRNA + 12 EF-Tu.GTP.tyr1-tRNA + 20 EF-Tu.GTP.val1-tRNA + 2 EF-Tu.GTP.val2-tRNA + 6 EF-Tu.GTP.val3-tRNA + 2125 mg2 + rib_ini_b2662_1 -> rib_70_elo1_b2662_1_cplx. tl_elo_b2662_1_rib1, no gene assigned.
- 424 H2O + rib_70_elo1_b2662_1_cplx -> 424 EF-G.GDP + 424 EF-Tu.GDP + 34 ala1_tRNA + 20 ala2_tRNA + 18 arg1_tRNA + 2 argX_tRNA + 13 asn1_tRNA + 21 asp1_tRNA + 8 cysT_tRNA + fmet_tRNA + 14 gln1_tRNA + 2 gln2_tRNA + 29 glu1_tRNA + 30 gly1_tRNA + glyT_tRNA + 11 glyU_tRNA + 848 H+ + 12 hisR_tRNA + 27 ile1_tRNA + 2 ile2_tRNA + 26 leu1_tRNA + 4 leu2_tRNA + 9 leuU_tRNA + 2 leuZ_tRNA + 21 lys1_tRNA + 10 met1_tRNA + 2125 mg2 + 14 phe1_tRNA + 848 Phosphate + 16 pro1_tRNA + pro2_tRNA + proL_tRNA + 2 proM_tRNA + rib_70_elo2_b2662_1_cplx + 2 ser1_tRNA + ser2_tRNA + 4 ser3_tRNA + 8 serV_tRNA + 13 thr1_tRNA + 5 thr3_tRNA + trpT_tRNA + 12 tyr1_tRNA + 20 val1_tRNA + 2 val2_tRNA + 6 val3_tRNA. tl_elo_b2662_1_rib2, no gene assigned.
- 10625 EF-G.GTP + 850 EF-Tu.GTP.ala1-tRNA + 500 EF-Tu.GTP.ala2-tRNA + 450 EF-Tu.GTP.arg1-tRNA + 50 EF-Tu.GTP.argX-tRNA + 325 EF-Tu.GTP.asn1-tRNA + 525 EF-Tu.GTP.asp1-tRNA + 200 EF-Tu.GTP.cysT-tRNA + 375 EF-Tu.GTP.gln1-tRNA + 50 EF-Tu.GTP.gln2-tRNA + 725 EF-Tu.GTP.glu1-tRNA + 750 EF-Tu.GTP.gly1-tRNA + 25 EF-Tu.GTP.glyT-tRNA + 275 EF-Tu.GTP.glyU-tRNA + 300 EF-Tu.GTP.hisR-tRNA + 675 EF-Tu.GTP.ile1-tRNA + 50 EF-Tu.GTP.ile2-tRNA + 650 EF-Tu.GTP.leu1-tRNA + 100 EF-Tu.GTP.leu2-tRNA + 225 EF-Tu.GTP.leuU-tRNA + 50 EF-Tu.GTP.leuZ-tRNA + 525 EF-Tu.GTP.lys1-tRNA + 250 EF-Tu.GTP.met1-tRNA + 350 EF-Tu.GTP.phe1-tRNA + 400 EF-Tu.GTP.pro1-tRNA + 25 EF-Tu.GTP.pro2-tRNA + 25 EF-Tu.GTP.proL-tRNA + 50 EF-Tu.GTP.proM-tRNA + 50 EF-Tu.GTP.ser1-tRNA + 25 EF-Tu.GTP.ser2-tRNA + 100 EF-Tu.GTP.ser3-tRNA + 200 EF-Tu.GTP.serV-tRNA + 325 EF-Tu.GTP.thr1-tRNA + 125 EF-Tu.GTP.thr3-tRNA + 25 EF-Tu.GTP.trpT-tRNA + 300 EF-Tu.GTP.tyr1-tRNA + 500 EF-Tu.GTP.val1-tRNA + 50 EF-Tu.GTP.val2-tRNA + 150 EF-Tu.GTP.val3-tRNA + 53125 mg2 + rib_ini_b2662_25 -> rib_70_elo1_b2662_25_cplx. tl_elo_b2662_25_rib1, no gene assigned.
- 10600 H2O + rib_70_elo1_b2662_25_cplx -> 10600 EF-G.GDP + 10600 EF-Tu.GDP + 850 ala1_tRNA + 500 ala2_tRNA + 450 arg1_tRNA + 50 argX_tRNA + 325 asn1_tRNA + 525 asp1_tRNA + 200 cysT_tRNA + 25 fmet_tRNA + 350 gln1_tRNA + 50 gln2_tRNA + 725 glu1_tRNA + 750 gly1_tRNA + 25 glyT_tRNA + 275 glyU_tRNA + 21200 H+ + 300 hisR_tRNA + 675 ile1_tRNA + 50 ile2_tRNA + 650 leu1_tRNA + 100 leu2_tRNA + 225 leuU_tRNA + 50 leuZ_tRNA + 525 lys1_tRNA + 250 met1_tRNA + 53125 mg2 + 350 phe1_tRNA + 21200 Phosphate + 400 pro1_tRNA + 25 pro2_tRNA + 25 proL_tRNA + 50 proM_tRNA + rib_70_elo2_b2662_25_cplx + 50 ser1_tRNA + 25 ser2_tRNA + 100 ser3_tRNA + 200 serV_tRNA + 325 thr1_tRNA + 125 thr3_tRNA + 25 trpT_tRNA + 300 tyr1_tRNA + 500 val1_tRNA + 50 val2_tRNA + 150 val3_tRNA. tl_elo_b2662_25_rib2, no gene assigned.
- 6045 EF-G.GTP + 390 EF-Tu.GTP.ala1-tRNA + 260 EF-Tu.GTP.ala2-tRNA + 195 EF-Tu.GTP.arg1-tRNA + 13 EF-Tu.GTP.argU-tRNA + 13 EF-Tu.GTP.argW-tRNA + 26 EF-Tu.GTP.argX-tRNA + 143 EF-Tu.GTP.asn1-tRNA + 91 EF-Tu.GTP.asp1-tRNA + 65 EF-Tu.GTP.cysT-tRNA + 26 EF-Tu.GTP.gln1-tRNA + 52 EF-Tu.GTP.gln2-tRNA + 182 EF-Tu.GTP.glu1-tRNA + 351 EF-Tu.GTP.gly1-tRNA + 26 EF-Tu.GTP.glyT-tRNA + 65 EF-Tu.GTP.glyU-tRNA + 78 EF-Tu.GTP.hisR-tRNA + 520 EF-Tu.GTP.ile1-tRNA + 26 EF-Tu.GTP.ile2-tRNA + 247 EF-Tu.GTP.leu1-tRNA + 130 EF-Tu.GTP.leu2-tRNA + 117 EF-Tu.GTP.leuU-tRNA + 52 EF-Tu.GTP.leuW-tRNA + 234 EF-Tu.GTP.leuZ-tRNA + 195 EF-Tu.GTP.lys1-tRNA + 234 EF-Tu.GTP.met1-tRNA + 286 EF-Tu.GTP.phe1-tRNA + 104 EF-Tu.GTP.pro1-tRNA + 13 EF-Tu.GTP.pro2-tRNA + 91 EF-Tu.GTP.proL-tRNA + 39 EF-Tu.GTP.proM-tRNA + 117 EF-Tu.GTP.ser1-tRNA + 52 EF-Tu.GTP.ser2-tRNA + 78 EF-Tu.GTP.ser3-tRNA + 78 EF-Tu.GTP.serT-tRNA + 169 EF-Tu.GTP.serV-tRNA + 208 EF-Tu.GTP.thr1-tRNA + 13 EF-Tu.GTP.thr2-tRNA + 52 EF-Tu.GTP.thr3-tRNA + 13 EF-Tu.GTP.thrU-tRNA + 208 EF-Tu.GTP.trpT-tRNA + 208 EF-Tu.GTP.tyr1-tRNA + 286 EF-Tu.GTP.val1-tRNA + 169 EF-Tu.GTP.val2-tRNA + 130 EF-Tu.GTP.val3-tRNA + 30225 mg2 + rib_ini_b2663_13 -> rib_70_elo1_b2663_13_cplx. tl_elo_b2663_13_rib1, no gene assigned.
- 6032 H2O + rib_70_elo1_b2663_13_cplx -> 6032 EF-G.GDP + 6032 EF-Tu.GDP + 390 ala1_tRNA + 260 ala2_tRNA + 182 arg1_tRNA + 13 argU_tRNA + 13 argW_tRNA + 26 argX_tRNA + 143 asn1_tRNA + 91 asp1_tRNA + 65 cysT_tRNA + 13 fmet_tRNA + 26 gln1_tRNA + 52 gln2_tRNA + 182 glu1_tRNA + 351 gly1_tRNA + 26 glyT_tRNA + 65 glyU_tRNA + 12064 H+ + 78 hisR_tRNA + 520 ile1_tRNA + 26 ile2_tRNA + 247 leu1_tRNA + 130 leu2_tRNA + 117 leuU_tRNA + 52 leuW_tRNA + 234 leuZ_tRNA + 195 lys1_tRNA + 234 met1_tRNA + 30225 mg2 + 286 phe1_tRNA + 12064 Phosphate + 104 pro1_tRNA + 13 pro2_tRNA + 91 proL_tRNA + 39 proM_tRNA + rib_70_elo2_b2663_13_cplx + 117 ser1_tRNA + 52 ser2_tRNA + 78 ser3_tRNA + 78 serT_tRNA + 169 serV_tRNA + 208 thr1_tRNA + 13 thr2_tRNA + 52 thr3_tRNA + 13 thrU_tRNA + 208 trpT_tRNA + 208 tyr1_tRNA + 286 val1_tRNA + 169 val2_tRNA + 130 val3_tRNA. tl_elo_b2663_13_rib2, no gene assigned.
- 465 EF-G.GTP + 30 EF-Tu.GTP.ala1-tRNA + 20 EF-Tu.GTP.ala2-tRNA + 15 EF-Tu.GTP.arg1-tRNA + EF-Tu.GTP.argU-tRNA + EF-Tu.GTP.argW-tRNA + 2 EF-Tu.GTP.argX-tRNA + 11 EF-Tu.GTP.asn1-tRNA + 7 EF-Tu.GTP.asp1-tRNA + 5 EF-Tu.GTP.cysT-tRNA + 2 EF-Tu.GTP.gln1-tRNA + 4 EF-Tu.GTP.gln2-tRNA + 14 EF-Tu.GTP.glu1-tRNA + 27 EF-Tu.GTP.gly1-tRNA + 2 EF-Tu.GTP.glyT-tRNA + 5 EF-Tu.GTP.glyU-tRNA + 6 EF-Tu.GTP.hisR-tRNA + 40 EF-Tu.GTP.ile1-tRNA + 2 EF-Tu.GTP.ile2-tRNA + 19 EF-Tu.GTP.leu1-tRNA + 10 EF-Tu.GTP.leu2-tRNA + 9 EF-Tu.GTP.leuU-tRNA + 4 EF-Tu.GTP.leuW-tRNA + 18 EF-Tu.GTP.leuZ-tRNA + 15 EF-Tu.GTP.lys1-tRNA + 18 EF-Tu.GTP.met1-tRNA + 22 EF-Tu.GTP.phe1-tRNA + 8 EF-Tu.GTP.pro1-tRNA + EF-Tu.GTP.pro2-tRNA + 7 EF-Tu.GTP.proL-tRNA + 3 EF-Tu.GTP.proM-tRNA + 9 EF-Tu.GTP.ser1-tRNA + 4 EF-Tu.GTP.ser2-tRNA + 6 EF-Tu.GTP.ser3-tRNA + 6 EF-Tu.GTP.serT-tRNA + 13 EF-Tu.GTP.serV-tRNA + 16 EF-Tu.GTP.thr1-tRNA + EF-Tu.GTP.thr2-tRNA + 4 EF-Tu.GTP.thr3-tRNA + EF-Tu.GTP.thrU-tRNA + 16 EF-Tu.GTP.trpT-tRNA + 16 EF-Tu.GTP.tyr1-tRNA + 22 EF-Tu.GTP.val1-tRNA + 13 EF-Tu.GTP.val2-tRNA + 10 EF-Tu.GTP.val3-tRNA + 2325 mg2 + rib_ini_b2663_1 -> rib_70_elo1_b2663_1_cplx. tl_elo_b2663_1_rib1, no gene assigned.
- 464 H2O + rib_70_elo1_b2663_1_cplx -> 464 EF-G.GDP + 464 EF-Tu.GDP + 30 ala1_tRNA + 20 ala2_tRNA + 14 arg1_tRNA + argU_tRNA + argW_tRNA + 2 argX_tRNA + 11 asn1_tRNA + 7 asp1_tRNA + 5 cysT_tRNA + fmet_tRNA + 2 gln1_tRNA + 4 gln2_tRNA + 14 glu1_tRNA + 27 gly1_tRNA + 2 glyT_tRNA + 5 glyU_tRNA + 928 H+ + 6 hisR_tRNA + 40 ile1_tRNA + 2 ile2_tRNA + 19 leu1_tRNA + 10 leu2_tRNA + 9 leuU_tRNA + 4 leuW_tRNA + 18 leuZ_tRNA + 15 lys1_tRNA + 18 met1_tRNA + 2325 mg2 + 22 phe1_tRNA + 928 Phosphate + 8 pro1_tRNA + pro2_tRNA + 7 proL_tRNA + 3 proM_tRNA + rib_70_elo2_b2663_1_cplx + 9 ser1_tRNA + 4 ser2_tRNA + 6 ser3_tRNA + 6 serT_tRNA + 13 serV_tRNA + 16 thr1_tRNA + thr2_tRNA + 4 thr3_tRNA + thrU_tRNA + 16 trpT_tRNA + 16 tyr1_tRNA + 22 val1_tRNA + 13 val2_tRNA + 10 val3_tRNA. tl_elo_b2663_1_rib2, no gene assigned.
- 12555 EF-G.GTP + 810 EF-Tu.GTP.ala1-tRNA + 540 EF-Tu.GTP.ala2-tRNA + 405 EF-Tu.GTP.arg1-tRNA + 27 EF-Tu.GTP.argU-tRNA + 27 EF-Tu.GTP.argW-tRNA + 54 EF-Tu.GTP.argX-tRNA + 297 EF-Tu.GTP.asn1-tRNA + 189 EF-Tu.GTP.asp1-tRNA + 135 EF-Tu.GTP.cysT-tRNA + 54 EF-Tu.GTP.gln1-tRNA + 108 EF-Tu.GTP.gln2-tRNA + 378 EF-Tu.GTP.glu1-tRNA + 729 EF-Tu.GTP.gly1-tRNA + 54 EF-Tu.GTP.glyT-tRNA + 135 EF-Tu.GTP.glyU-tRNA + 162 EF-Tu.GTP.hisR-tRNA + 1080 EF-Tu.GTP.ile1-tRNA + 54 EF-Tu.GTP.ile2-tRNA + 513 EF-Tu.GTP.leu1-tRNA + 270 EF-Tu.GTP.leu2-tRNA + 243 EF-Tu.GTP.leuU-tRNA + 108 EF-Tu.GTP.leuW-tRNA + 486 EF-Tu.GTP.leuZ-tRNA + 405 EF-Tu.GTP.lys1-tRNA + 486 EF-Tu.GTP.met1-tRNA + 594 EF-Tu.GTP.phe1-tRNA + 216 EF-Tu.GTP.pro1-tRNA + 27 EF-Tu.GTP.pro2-tRNA + 189 EF-Tu.GTP.proL-tRNA + 81 EF-Tu.GTP.proM-tRNA + 243 EF-Tu.GTP.ser1-tRNA + 108 EF-Tu.GTP.ser2-tRNA + 162 EF-Tu.GTP.ser3-tRNA + 162 EF-Tu.GTP.serT-tRNA + 351 EF-Tu.GTP.serV-tRNA + 432 EF-Tu.GTP.thr1-tRNA + 27 EF-Tu.GTP.thr2-tRNA + 108 EF-Tu.GTP.thr3-tRNA + 27 EF-Tu.GTP.thrU-tRNA + 432 EF-Tu.GTP.trpT-tRNA + 432 EF-Tu.GTP.tyr1-tRNA + 594 EF-Tu.GTP.val1-tRNA + 351 EF-Tu.GTP.val2-tRNA + 270 EF-Tu.GTP.val3-tRNA + 62775 mg2 + rib_ini_b2663_27 -> rib_70_elo1_b2663_27_cplx. tl_elo_b2663_27_rib1, no gene assigned.
- 12528 H2O + rib_70_elo1_b2663_27_cplx -> 12528 EF-G.GDP + 12528 EF-Tu.GDP + 810 ala1_tRNA + 540 ala2_tRNA + 378 arg1_tRNA + 27 argU_tRNA + 27 argW_tRNA + 54 argX_tRNA + 297 asn1_tRNA + 189 asp1_tRNA + 135 cysT_tRNA + 27 fmet_tRNA + 54 gln1_tRNA + 108 gln2_tRNA + 378 glu1_tRNA + 729 gly1_tRNA + 54 glyT_tRNA + 135 glyU_tRNA + 25056 H+ + 162 hisR_tRNA + 1080 ile1_tRNA + 54 ile2_tRNA + 513 leu1_tRNA + 270 leu2_tRNA + 243 leuU_tRNA + 108 leuW_tRNA + 486 leuZ_tRNA + 405 lys1_tRNA + 486 met1_tRNA + 62775 mg2 + 594 phe1_tRNA + 25056 Phosphate + 216 pro1_tRNA + 27 pro2_tRNA + 189 proL_tRNA + 81 proM_tRNA + rib_70_elo2_b2663_27_cplx + 243 ser1_tRNA + 108 ser2_tRNA + 162 ser3_tRNA + 162 serT_tRNA + 351 serV_tRNA + 432 thr1_tRNA + 27 thr2_tRNA + 108 thr3_tRNA + 27 thrU_tRNA + 432 trpT_tRNA + 432 tyr1_tRNA + 594 val1_tRNA + 351 val2_tRNA + 270 val3_tRNA. tl_elo_b2663_27_rib2, no gene assigned.
- 80 EF-G.GTP + 9 EF-Tu.GTP.ala1-tRNA + 2 EF-Tu.GTP.ala2-tRNA + 7 EF-Tu.GTP.arg1-tRNA + 2 EF-Tu.GTP.argX-tRNA + 4 EF-Tu.GTP.asn1-tRNA + 5 EF-Tu.GTP.asp1-tRNA + 2 EF-Tu.GTP.cysT-tRNA + 3 EF-Tu.GTP.gln1-tRNA + 4 EF-Tu.GTP.glu1-tRNA + 4 EF-Tu.GTP.gly1-tRNA + 3 EF-Tu.GTP.hisR-tRNA + 5 EF-Tu.GTP.ile1-tRNA + EF-Tu.GTP.leu1-tRNA + 2 EF-Tu.GTP.leu2-tRNA + EF-Tu.GTP.leuU-tRNA + EF-Tu.GTP.lys1-tRNA + 3 EF-Tu.GTP.met1-tRNA + 4 EF-Tu.GTP.phe1-tRNA + 2 EF-Tu.GTP.pro1-tRNA + EF-Tu.GTP.pro2-tRNA + 2 EF-Tu.GTP.proM-tRNA + EF-Tu.GTP.ser2-tRNA + 2 EF-Tu.GTP.serV-tRNA + EF-Tu.GTP.thr1-tRNA + 2 EF-Tu.GTP.thr2-tRNA + EF-Tu.GTP.trpT-tRNA + EF-Tu.GTP.tyr1-tRNA + 2 EF-Tu.GTP.val1-tRNA + EF-Tu.GTP.val2-tRNA + 2 EF-Tu.GTP.val3-tRNA + 400 mg2 + rib_ini_b2673_1 -> rib_70_elo1_b2673_1_cplx. tl_elo_b2673_1_rib1, no gene assigned.
- 79 H2O + rib_70_elo1_b2673_1_cplx -> 79 EF-G.GDP + 79 EF-Tu.GDP + 8 ala1_tRNA + 2 ala2_tRNA + 7 arg1_tRNA + 2 argX_tRNA + 4 asn1_tRNA + 5 asp1_tRNA + 2 cysT_tRNA + fmet_tRNA + 3 gln1_tRNA + 4 glu1_tRNA + 4 gly1_tRNA + 158 H+ + 3 hisR_tRNA + 5 ile1_tRNA + leu1_tRNA + 2 leu2_tRNA + leuU_tRNA + lys1_tRNA + 3 met1_tRNA + 400 mg2 + 4 phe1_tRNA + 158 Phosphate + 2 pro1_tRNA + pro2_tRNA + 2 proM_tRNA + rib_70_elo2_b2673_1_cplx + ser2_tRNA + 2 serV_tRNA + thr1_tRNA + 2 thr2_tRNA + trpT_tRNA + tyr1_tRNA + 2 val1_tRNA + val2_tRNA + 2 val3_tRNA. tl_elo_b2673_1_rib2, no gene assigned.
- 160 EF-G.GTP + 18 EF-Tu.GTP.ala1-tRNA + 4 EF-Tu.GTP.ala2-tRNA + 14 EF-Tu.GTP.arg1-tRNA + 4 EF-Tu.GTP.argX-tRNA + 8 EF-Tu.GTP.asn1-tRNA + 10 EF-Tu.GTP.asp1-tRNA + 4 EF-Tu.GTP.cysT-tRNA + 6 EF-Tu.GTP.gln1-tRNA + 8 EF-Tu.GTP.glu1-tRNA + 8 EF-Tu.GTP.gly1-tRNA + 6 EF-Tu.GTP.hisR-tRNA + 10 EF-Tu.GTP.ile1-tRNA + 2 EF-Tu.GTP.leu1-tRNA + 4 EF-Tu.GTP.leu2-tRNA + 2 EF-Tu.GTP.leuU-tRNA + 2 EF-Tu.GTP.lys1-tRNA + 6 EF-Tu.GTP.met1-tRNA + 8 EF-Tu.GTP.phe1-tRNA + 4 EF-Tu.GTP.pro1-tRNA + 2 EF-Tu.GTP.pro2-tRNA + 4 EF-Tu.GTP.proM-tRNA + 2 EF-Tu.GTP.ser2-tRNA + 4 EF-Tu.GTP.serV-tRNA + 2 EF-Tu.GTP.thr1-tRNA + 4 EF-Tu.GTP.thr2-tRNA + 2 EF-Tu.GTP.trpT-tRNA + 2 EF-Tu.GTP.tyr1-tRNA + 4 EF-Tu.GTP.val1-tRNA + 2 EF-Tu.GTP.val2-tRNA + 4 EF-Tu.GTP.val3-tRNA + 800 mg2 + rib_ini_b2673_2 -> rib_70_elo1_b2673_2_cplx. tl_elo_b2673_2_rib1, no gene assigned.
- 158 H2O + rib_70_elo1_b2673_2_cplx -> 158 EF-G.GDP + 158 EF-Tu.GDP + 16 ala1_tRNA + 4 ala2_tRNA + 14 arg1_tRNA + 4 argX_tRNA + 8 asn1_tRNA + 10 asp1_tRNA + 4 cysT_tRNA + 2 fmet_tRNA + 6 gln1_tRNA + 8 glu1_tRNA + 8 gly1_tRNA + 316 H+ + 6 hisR_tRNA + 10 ile1_tRNA + 2 leu1_tRNA + 4 leu2_tRNA + 2 leuU_tRNA + 2 lys1_tRNA + 6 met1_tRNA + 800 mg2 + 8 phe1_tRNA + 316 Phosphate + 4 pro1_tRNA + 2 pro2_tRNA + 4 proM_tRNA + rib_70_elo2_b2673_2_cplx + 2 ser2_tRNA + 4 serV_tRNA + 2 thr1_tRNA + 4 thr2_tRNA + 2 trpT_tRNA + 2 tyr1_tRNA + 4 val1_tRNA + 2 val2_tRNA + 4 val3_tRNA. tl_elo_b2673_2_rib2, no gene assigned.
- 320 EF-G.GTP + 36 EF-Tu.GTP.ala1-tRNA + 8 EF-Tu.GTP.ala2-tRNA + 28 EF-Tu.GTP.arg1-tRNA + 8 EF-Tu.GTP.argX-tRNA + 16 EF-Tu.GTP.asn1-tRNA + 20 EF-Tu.GTP.asp1-tRNA + 8 EF-Tu.GTP.cysT-tRNA + 12 EF-Tu.GTP.gln1-tRNA + 16 EF-Tu.GTP.glu1-tRNA + 16 EF-Tu.GTP.gly1-tRNA + 12 EF-Tu.GTP.hisR-tRNA + 20 EF-Tu.GTP.ile1-tRNA + 4 EF-Tu.GTP.leu1-tRNA + 8 EF-Tu.GTP.leu2-tRNA + 4 EF-Tu.GTP.leuU-tRNA + 4 EF-Tu.GTP.lys1-tRNA + 12 EF-Tu.GTP.met1-tRNA + 16 EF-Tu.GTP.phe1-tRNA + 8 EF-Tu.GTP.pro1-tRNA + 4 EF-Tu.GTP.pro2-tRNA + 8 EF-Tu.GTP.proM-tRNA + 4 EF-Tu.GTP.ser2-tRNA + 8 EF-Tu.GTP.serV-tRNA + 4 EF-Tu.GTP.thr1-tRNA + 8 EF-Tu.GTP.thr2-tRNA + 4 EF-Tu.GTP.trpT-tRNA + 4 EF-Tu.GTP.tyr1-tRNA + 8 EF-Tu.GTP.val1-tRNA + 4 EF-Tu.GTP.val2-tRNA + 8 EF-Tu.GTP.val3-tRNA + 1600 mg2 + rib_ini_b2673_4 -> rib_70_elo1_b2673_4_cplx. tl_elo_b2673_4_rib1, no gene assigned.